The Consensus Genome-Scale Metabolic Model of Yeast (hongzhonglu/digital_cell_course): Sphingolipid metabolism
Organism: Saccharomyces cerevisiae S288C
64 reactions and 3 genes.

reaction | equation | compartment | EC | gene rule | PMID
r_0596: IPS phospholipase C | H2O + mannosylinositol phosphorylceramide A (C24) → ceramide-1 (C24) + mannose-1D-myo-inositol 1-phosphate | endoplasmic reticulum | 3.1.4.- | ISC1 | 11006294, 18296751
r_0597: IPS phospholipase C | H2O + mannosylinositol phosphorylceramide A (C26) → ceramide-1 (C26) + mannose-1D-myo-inositol 1-phosphate | endoplasmic reticulum | 3.1.4.- | ISC1 | 11006294, 18296751
r_0598: IPS phospholipase C | H2O + mannosylinositol phosphorylceramide B' (C24) → ceramide-2' (C24) + mannose-1D-myo-inositol 1-phosphate | endoplasmic reticulum | 3.1.4.- | ISC1 | 11006294, 18296751
r_0599: IPS phospholipase C | H2O + mannosylinositol phosphorylceramide B' (C26) → ceramide-2' (C26) + mannose-1D-myo-inositol 1-phosphate | endoplasmic reticulum | 3.1.4.- | ISC1 | 11006294, 18296751
r_0600: IPS phospholipase C | H2O + mannosylinositol phosphorylceramide B (C24) → ceramide-2 (C24) + mannose-1D-myo-inositol 1-phosphate | endoplasmic reticulum | 3.1.4.- | ISC1 | 11006294, 18296751
r_0601: IPS phospholipase C | H2O + mannosylinositol phosphorylceramide B (C26) → ceramide-2 (C26) + mannose-1D-myo-inositol 1-phosphate | endoplasmic reticulum | 3.1.4.- | ISC1 | 11006294, 18296751
r_0602: IPS phospholipase C | H2O + mannosylinositol phosphorylceramide C (C24) → ceramide-3 (C24) + mannose-1D-myo-inositol 1-phosphate | endoplasmic reticulum | 3.1.4.- | ISC1 | 11006294, 18296751
r_0603: IPS phospholipase C | H2O + mannosylinositol phosphorylceramide C (C26) → ceramide-3 (C26) + mannose-1D-myo-inositol 1-phosphate | endoplasmic reticulum | 3.1.4.- | ISC1 | 11006294, 18296751
r_0604: IPS phospholipase C | H2O + mannosylinositol phosphorylceramide D (C24) → ceramide-4 (C24) + mannose-1D-myo-inositol 1-phosphate | endoplasmic reticulum | 3.1.4.- | ISC1 | 11006294, 18296751
r_0605: IPS phospholipase C | H2O + mannosylinositol phosphorylceramide D (C26) → ceramide-4 (C26) + mannose-1D-myo-inositol 1-phosphate | endoplasmic reticulum | 3.1.4.- | ISC1 | 11006294, 18296751
r_0606: IPS phospholipase C | H2O + inositol phosphomannosylinositol phosphoceramide A (C24) → ceramide-1 (C24) + mannose-(1D-myo-inositol 1-phosphate)2 | endoplasmic reticulum | 3.1.4.- | ISC1 | 11006294, 18296751
r_0607: IPS phospholipase C | H2O + inositol phosphomannosylinositol phosphoceramide A (C26) → ceramide-1 (C26) + mannose-(1D-myo-inositol 1-phosphate)2 | endoplasmic reticulum | 3.1.4.- | ISC1 | 11006294, 18296751
r_0608: IPS phospholipase C | H2O + inositol phosphomannosylinositol phosphoceramide B' (C24) → ceramide-2' (C24) + mannose-(1D-myo-inositol 1-phosphate)2 | endoplasmic reticulum | 3.1.4.- | ISC1 | 11006294, 18296751
r_0609: IPS phospholipase C | H2O + inositol phosphomannosylinositol phosphoceramide B' (C26) → ceramide-2' (C26) + mannose-(1D-myo-inositol 1-phosphate)2 | endoplasmic reticulum | 3.1.4.- | ISC1 | 11006294, 18296751
r_0610: IPS phospholipase C | H2O + inositol phosphomannosylinositol phosphoceramide B (C24) → ceramide-2 (C24) + mannose-(1D-myo-inositol 1-phosphate)2 | endoplasmic reticulum | 3.1.4.- | ISC1 | 11006294, 18296751
r_0611: IPS phospholipase C | H2O + inositol phosphomannosylinositol phosphoceramide B (C26) → ceramide-2 (C26) + mannose-(1D-myo-inositol 1-phosphate)2 | endoplasmic reticulum | 3.1.4.- | ISC1 | 11006294, 18296751
r_0612: IPS phospholipase C | H2O + inositol phosphomannosylinositol phosphoceramide C (C24) → ceramide-3 (C24) + mannose-(1D-myo-inositol 1-phosphate)2 | endoplasmic reticulum | 3.1.4.- | ISC1 | 11006294, 18296751
r_0613: IPS phospholipase C | H2O + inositol phosphomannosylinositol phosphoceramide C (C26) → ceramide-3 (C26) + mannose-(1D-myo-inositol 1-phosphate)2 | endoplasmic reticulum | 3.1.4.- | ISC1 | 11006294, 18296751
r_0614: IPS phospholipase C | H2O + inositol phosphomannosylinositol phosphoceramide D (C24) → ceramide-4 (C24) + mannose-(1D-myo-inositol 1-phosphate)2 | endoplasmic reticulum | 3.1.4.- | ISC1 | 11006294, 18296751
r_0615: IPS phospholipase C | H2O + inositol phosphomannosylinositol phosphoceramide D (C26) → ceramide-4 (C26) + mannose-(1D-myo-inositol 1-phosphate)2 | endoplasmic reticulum | 3.1.4.- | ISC1 | 11006294, 18296751
r_0616: IPS phospholipase C | H2O + inositol-P-ceramide A (C24) → 1D-myo-inositol 3-phosphate + ceramide-1 (C24) + 2 H+ | mitochondrion | 3.1.4.- | ISC1 | 17880915, 18296751
r_0617: IPS phospholipase C | H2O + inositol-P-ceramide A (C26) → 1D-myo-inositol 3-phosphate + ceramide-1 (C26) + 2 H+ | mitochondrion | 3.1.4.- | ISC1 | 17880915, 18296751
r_0618: IPS phospholipase C | H2O + inositol-P-ceramide B' (C24) → 1D-myo-inositol 3-phosphate + ceramide-2' (C24) + 2 H+ | mitochondrion | 3.1.4.- | ISC1 | 17880915, 18296751
r_0619: IPS phospholipase C | H2O + inositol-P-ceramide B' (C26) → 1D-myo-inositol 3-phosphate + ceramide-2' (C26) + 2 H+ | mitochondrion | 3.1.4.- | ISC1 | 17880915, 18296751
r_0620: IPS phospholipase C | H2O + inositol-P-ceramide B (C24) → 1D-myo-inositol 3-phosphate + ceramide-2 (C24) + 2 H+ | mitochondrion | 3.1.4.- | ISC1 | 17880915, 18296751
r_0621: IPS phospholipase C | H2O + inositol-P-ceramide B (C26) → 1D-myo-inositol 3-phosphate + ceramide-2 (C26) + 2 H+ | mitochondrion | 3.1.4.- | ISC1 | 17880915, 18296751
r_0622: IPS phospholipase C | H2O + inositol-P-ceramide C (C24) → 1D-myo-inositol 3-phosphate + ceramide-3 (C24) + 2 H+ | mitochondrion | 3.1.4.- | ISC1 | 17880915, 18296751
r_0623: IPS phospholipase C | H2O + inositol-P-ceramide C (C26) → 1D-myo-inositol 3-phosphate + ceramide-3 (C26) + 2 H+ | mitochondrion | 3.1.4.- | ISC1 | 17880915, 18296751
r_0624: IPS phospholipase C | H2O + inositol-P-ceramide D (C24) → 1D-myo-inositol 3-phosphate + ceramide-4 (C24) + 2 H+ | mitochondrion | 3.1.4.- | ISC1 | 17880915, 18296751
r_0625: IPS phospholipase C | H2O + inositol-P-ceramide D (C26) → 1D-myo-inositol 3-phosphate + ceramide-4 (C26) + 2 H+ | mitochondrion | 3.1.4.- | ISC1 | 17880915, 18296751
r_0626: IPS phospholipase C | H2O + mannosylinositol phosphorylceramide A (C24) → ceramide-1 (C24) + mannose-1D-myo-inositol 1-phosphate | mitochondrion | 3.1.4.- | ISC1 | 17880915, 18296751
r_0627: IPS phospholipase C | H2O + mannosylinositol phosphorylceramide A (C26) → ceramide-1 (C26) + mannose-1D-myo-inositol 1-phosphate | mitochondrion | 3.1.4.- | ISC1 | 17880915, 18296751
r_0628: IPS phospholipase C | H2O + mannosylinositol phosphorylceramide B' (C24) → ceramide-2' (C24) + mannose-1D-myo-inositol 1-phosphate | mitochondrion | 3.1.4.- | ISC1 | 17880915, 18296751
r_0629: IPS phospholipase C | H2O + mannosylinositol phosphorylceramide B' (C26) → ceramide-2' (C26) + mannose-1D-myo-inositol 1-phosphate | mitochondrion | 3.1.4.- | ISC1 | 17880915, 18296751
r_0630: IPS phospholipase C | H2O + mannosylinositol phosphorylceramide B (C24) → ceramide-2 (C24) + mannose-1D-myo-inositol 1-phosphate | mitochondrion | 3.1.4.- | ISC1 | 17880915, 18296751
r_0631: IPS phospholipase C | H2O + mannosylinositol phosphorylceramide B (C26) → ceramide-2 (C26) + mannose-1D-myo-inositol 1-phosphate | mitochondrion | 3.1.4.- | ISC1 | 17880915, 18296751
r_0632: IPS phospholipase C | H2O + mannosylinositol phosphorylceramide C (C24) → ceramide-3 (C24) + mannose-1D-myo-inositol 1-phosphate | mitochondrion | 3.1.4.- | ISC1 | 17880915, 18296751
r_0633: IPS phospholipase C | H2O + mannosylinositol phosphorylceramide C (C26) → ceramide-3 (C26) + mannose-1D-myo-inositol 1-phosphate | mitochondrion | 3.1.4.- | ISC1 | 17880915, 18296751
r_0634: IPS phospholipase C | H2O + mannosylinositol phosphorylceramide D (C24) → ceramide-4 (C24) + mannose-1D-myo-inositol 1-phosphate | mitochondrion | 3.1.4.- | ISC1 | 17880915, 18296751
r_0635: IPS phospholipase C | H2O + mannosylinositol phosphorylceramide D (C26) → ceramide-4 (C26) + mannose-1D-myo-inositol 1-phosphate | mitochondrion | 3.1.4.- | ISC1 | 17880915, 18296751
r_0636: IPS phospholipase C | H2O + inositol phosphomannosylinositol phosphoceramide A (C24) → ceramide-1 (C24) + mannose-(1D-myo-inositol 1-phosphate)2 | mitochondrion | 3.1.4.- | ISC1 | 17880915, 18296751
r_0637: IPS phospholipase C | H2O + inositol phosphomannosylinositol phosphoceramide A (C26) → ceramide-1 (C26) + mannose-(1D-myo-inositol 1-phosphate)2 | mitochondrion | 3.1.4.- | ISC1 | 17880915, 18296751
r_0638: IPS phospholipase C | H2O + inositol phosphomannosylinositol phosphoceramide B' (C24) → ceramide-2' (C24) + mannose-(1D-myo-inositol 1-phosphate)2 | mitochondrion | 3.1.4.- | ISC1 | 17880915, 18296751
r_0639: IPS phospholipase C | H2O + inositol phosphomannosylinositol phosphoceramide B' (C26) → ceramide-2' (C26) + mannose-(1D-myo-inositol 1-phosphate)2 | mitochondrion | 3.1.4.- | ISC1 | 17880915, 18296751
r_0640: IPS phospholipase C | H2O + inositol phosphomannosylinositol phosphoceramide B (C24) → ceramide-2 (C24) + mannose-(1D-myo-inositol 1-phosphate)2 | mitochondrion | 3.1.4.- | ISC1 | 17880915, 18296751
r_0641: IPS phospholipase C | H2O + inositol phosphomannosylinositol phosphoceramide B (C26) → ceramide-2 (C26) + mannose-(1D-myo-inositol 1-phosphate)2 | mitochondrion | 3.1.4.- | ISC1 | 17880915, 18296751
r_0642: IPS phospholipase C | H2O + inositol phosphomannosylinositol phosphoceramide C (C24) → ceramide-3 (C24) + mannose-(1D-myo-inositol 1-phosphate)2 | mitochondrion | 3.1.4.- | ISC1 | 17880915, 18296751
r_0643: IPS phospholipase C | H2O + inositol phosphomannosylinositol phosphoceramide C (C26) → ceramide-3 (C26) + mannose-(1D-myo-inositol 1-phosphate)2 | mitochondrion | 3.1.4.- | ISC1 | 17880915, 18296751
r_0644: IPS phospholipase C | H2O + inositol phosphomannosylinositol phosphoceramide D (C24) → ceramide-4 (C24) + mannose-(1D-myo-inositol 1-phosphate)2 | mitochondrion | 3.1.4.- | ISC1 | 17880915, 18296751
r_0645: IPS phospholipase C | H2O + inositol phosphomannosylinositol phosphoceramide D (C26) → ceramide-4 (C26) + mannose-(1D-myo-inositol 1-phosphate)2 | mitochondrion | 3.1.4.- | ISC1 | 17880915, 18296751
r_0646: IPS phospholipase C | H2O + inositol-P-ceramide A (C24) → 1D-myo-inositol 1-phosphate + ceramide-1 (C24) + 2 H+ | endoplasmic reticulum | 3.1.4.- | ISC1 | 11006294, 18296751
r_0647: IPS phospholipase C | H2O + inositol-P-ceramide A (C26) → 1D-myo-inositol 1-phosphate + ceramide-1 (C26) + 2 H+ | endoplasmic reticulum | 3.1.4.- | ISC1 | 11006294, 18296751
r_0648: IPS phospholipase C | H2O + inositol-P-ceramide B' (C24) → 1D-myo-inositol 1-phosphate + ceramide-2' (C24) + 2 H+ | endoplasmic reticulum | 3.1.4.- | ISC1 | 11006294, 18296751
r_0649: IPS phospholipase C | H2O + inositol-P-ceramide B' (C26) → 1D-myo-inositol 1-phosphate + ceramide-2' (C26) + 2 H+ | endoplasmic reticulum | 3.1.4.- | ISC1 | 11006294, 18296751
r_0650: IPS phospholipase C | H2O + inositol-P-ceramide B (C24) → 1D-myo-inositol 1-phosphate + ceramide-2 (C24) + 2 H+ | endoplasmic reticulum | 3.1.4.- | ISC1 | 11006294, 18296751
r_0651: IPS phospholipase C | H2O + inositol-P-ceramide B (C26) → 1D-myo-inositol 1-phosphate + ceramide-2 (C26) + 2 H+ | endoplasmic reticulum | 3.1.4.- | ISC1 | 11006294, 18296751
r_0652: IPS phospholipase C | H2O + inositol-P-ceramide C (C24) → 1D-myo-inositol 1-phosphate + ceramide-3 (C24) + 2 H+ | endoplasmic reticulum | 3.1.4.- | ISC1 | 11006294, 18296751
r_0653: IPS phospholipase C | H2O + inositol-P-ceramide C (C26) → 1D-myo-inositol 1-phosphate + ceramide-3 (C26) + 2 H+ | endoplasmic reticulum | 3.1.4.- | ISC1 | 11006294, 18296751
r_0654: IPS phospholipase C | H2O + inositol-P-ceramide D (C24) → 1D-myo-inositol 1-phosphate + ceramide-4 (C24) + 2 H+ | endoplasmic reticulum | 3.1.4.- | ISC1 | 11006294, 18296751
r_0655: IPS phospholipase C | H2O + inositol-P-ceramide D (C26) → 1D-myo-inositol 1-phosphate + ceramide-4 (C26) + 2 H+ | endoplasmic reticulum | 3.1.4.- | ISC1 | 11006294, 18296751
r_0921: Phytosphingosine phosphate lyase | phytosphingosine 1-phosphate → 2-hydroxyhexadecanal + O-phosphoethanolamine | endoplasmic reticulum | 4.1.2.27 | DPL1 | 18296751, 9334171
r_1003: sphinganine phosphate lyase | sphinganine 1-phosphate → hexadecanal + O-phosphoethanolamine | endoplasmic reticulum | 4.1.2.27 | DPL1 | 18296751, 9334171
r_4295: 2-Propyn-1-al:NAD+ oxidoreductase | H2O + NAD + 2-Propynal ⇌ 2 H+ + NADH + Propynoate | cytoplasm | 1.2.1.3 | HFD1 | -
r_4300: 3alpha,7alpha-Dihydroxy-5beta-cholestan-26-al:NAD+ oxidoreductase | H2O + NAD + 3alpha,7alpha-Dihydroxy-5beta-cholestan-26-al ⇌ 2 H+ + NADH + 3alpha,7alpha-Dihydroxy-5beta-cholestanate | cytoplasm | 1.2.1.3 | HFD1 | -